A KEGG organism pathway
Organism: Rhodococcus pyridinivorans TG9 (Prokaryotes > Bacteria > Actinomycetota > Rhodococcus) (part 7 of 9)
The steps and any description are KEGG's general ones. This genome's genes are matched to them by orthology.

Further reactions
Pyruvate <=> (S)-Lactate. (S)-Lactate + NAD+ <=> Pyruvate + NADH + H+ (R00703, EC 1.1.1.27). Catalysed by L-lactate dehydrogenase: CEJ39_12660.
Pyruvate <=> L-Cysteine. L-Cysteine + H2O <=> Hydrogen sulfide + Pyruvate + Ammonia (R00782, EC 4.4.1.1, 4.4.1.13). Catalysed by cystathionine gamma-lyase: CEJ39_17545; cysteine-S-conjugate beta-lyase: CEJ39_22130.
L-Cystine <=> Thiocysteine. L-Cystine + H2O <=> Pyruvate + Ammonia + Thiocysteine (R02408, EC 4.4.1.1, 4.4.1.13). Catalysed by cystathionine gamma-lyase: CEJ39_17545; cysteine-S-conjugate beta-lyase: CEJ39_22130.
D-Alanine <=> D-Alanyl-D-alanine. ATP + 2 D-Alanine <=> ADP + Orthophosphate + D-Alanyl-D-alanine (R01150, EC 6.3.2.4). Catalysed by D-alanine-D-alanine ligase: CEJ39_17540.
Pyruvate <=> Mercaptopyruvate. Mercaptopyruvate + Thioredoxin <=> Hydrogen sulfide + Pyruvate + Thioredoxin disulfide (R03105, EC 2.8.1.2). Catalysed by thiosulfate/3-mercaptopyruvate sulfurtransferase: CEJ39_04400, CEJ39_06400, CEJ39_09900, CEJ39_10340, CEJ39_18700.
Pyruvate <=> Acetate. Pyruvate + Ubiquinone + H2O <=> Acetate + Ubiquinol + CO2 (R03145, EC 1.2.5.1). Catalysed by pyruvate dehydrogenase (quinone): CEJ39_09290.
L-Cysteine + [Enzyme]-cysteine <=> [Enzyme]-S-sulfanylcysteine. [Enzyme]-cysteine + L-Cysteine <=> [Enzyme]-S-sulfanylcysteine + L-Alanine (R07460, EC 2.8.1.7). Catalysed by cysteine desulfurase: CEJ39_17785.
3-Sulfino-L-alanine <=> Hypotaurine. 3-Sulfino-L-alanine <=> Hypotaurine + CO2 (R02466, EC 4.1.1.15). Catalysed by glutamate decarboxylase: CEJ39_17745.
Taurine <=> L-Cysteate. L-Cysteate <=> Taurine + CO2 (R01682, EC 4.1.1.15). Catalysed by glutamate decarboxylase: CEJ39_17745.
Phosphoenolpyruvate <=> Pyruvate. Nucleoside triphosphate + Pyruvate <=> NDP + Phosphoenolpyruvate (R02320, EC 2.7.1.40). Catalysed by pyruvate kinase: pyk.
Phosphoenolpyruvate <=> Enolpyruvoyl-2-diphospho-5'-guanosine. Phosphoenolpyruvate + GTP <=> Enolpyruvoyl-2-diphospho-5'-guanosine + Diphosphate (R12646, EC 2.7.7.105). Catalysed by 2-phospho-L-lactate/phosphoenolpyruvate guanylyltransferase: cofC.
Enolpyruvoyl-2-diphospho-5'-guanosine <=> Dehydro coenzyme F420-0. Enolpyruvoyl-2-diphospho-5'-guanosine + 7,8-Didemethyl-8-hydroxy-5-deazariboflavin <=> GMP + Dehydro coenzyme F420-0 (R12648, EC 2.7.8.28). Catalysed by LPPG:FO 2-phospho-L-lactate transferase: CEJ39_18575.
Dehydro coenzyme F420-0 <=> Coenzyme F420-0. Coenzyme F420-0 + FMN <=> Dehydro coenzyme F420-0 + Reduced FMN (R12720, EC 1.3.8.17). Catalysed by dehydro coenzyme F420 reductase / coenzyme F420-0:L-glutamate ligase / coenzyme F420-1:gamma-L-glutamate ligase: CEJ39_18580.
Oxaloacetate <=> L-Aspartate. L-Aspartate + H2O + Oxygen <=> Oxaloacetate + Ammonia + Hydrogen peroxide (R00357, EC 1.4.3.16). Catalysed by L-aspartate oxidase: CEJ39_16110.
2-Oxoglutarate <=> Succinyl-CoA. 2-Oxoglutarate + CoA + NAD+ <=> Succinyl-CoA + CO2 + NADH + H+ (R08549, EC 1.2.1.105). Catalysed by dihydrolipoyl dehydrogenase: lpdA; multifunctional 2-oxoglutarate metabolism enzyme: CEJ39_09295.
D-Glutamate <=> D-Glutamine. D-Glutamine + H2O <=> D-Glutamate + Ammonia (R01579, EC 3.5.1.2). Catalysed by glutaminase: CEJ39_02315; phosphoribosylformylglycinamidine synthase subunit PurQ / glutaminase: CEJ39_06285.
(3S)-Citramalyl-CoA <=> (S)-2-Methylmalate. Succinyl-CoA + (S)-2-Methylmalate <=> Succinate + (3S)-Citramalyl-CoA (R03154, EC 2.8.3.22). Catalysed by itaconate CoA-transferase: CEJ39_22755.
Lanosterol <=> 4,4-Dimethyl-5alpha-cholesta-8,14,24-trien-3beta-ol. Lanosterol + 6 Reduced ferredoxin + 6 H+ + 3 Oxygen <=> 4,4-Dimethyl-5alpha-cholesta-8,14,24-trien-3beta-ol + Formate + 6 Oxidized ferredoxin + 4 H2O (R12323, EC 1.14.15.36). Catalysed by sterol 14alpha-demethylase: CEJ39_06630.
2-Methylpropanoyl-CoA <=> 2-Methylprop-2-enoyl-CoA. 2-Methylpropanoyl-CoA + Acceptor <=> 2-Methylprop-2-enoyl-CoA + Reduced acceptor (R02661, EC 1.3.8.5, 1.3.8.7). Catalysed by acyl-CoA dehydrogenase: CEJ39_00465, CEJ39_00775, CEJ39_01680, CEJ39_02515, CEJ39_03720, CEJ39_06800, CEJ39_18190, CEJ39_19845, CEJ39_22795, CEJ39_22815, CEJ39_23255; short-chain 2-methylacyl-CoA dehydrogenase: CEJ39_02160.
2-Methylprop-2-enoyl-CoA <=> (S)-3-Hydroxyisobutyryl-CoA. 2-Methylprop-2-enoyl-CoA + H2O <=> (S)-3-Hydroxyisobutyryl-CoA (R04224, EC 4.2.1.17). Catalysed by enoyl-CoA hydratase: CEJ39_10405, CEJ39_17855; 3-hydroxyacyl-CoA dehydrogenase / enoyl-CoA hydratase / 3-hydroxybutyryl-CoA epimerase: CEJ39_04525.
(S)-3-Hydroxyisobutyrate <=> (S)-Methylmalonate semialdehyde. (S)-3-Hydroxyisobutyrate + NAD+ <=> (S)-Methylmalonate semialdehyde + NADH + H+ (R05066, EC 1.1.1.31). Catalysed by 3-hydroxyisobutyrate dehydrogenase: mmsB (CEJ39_10400).
(S)-Methylmalonate semialdehyde <=> Propanoyl-CoA. (S)-Methylmalonate semialdehyde + CoA + NAD+ <=> Propanoyl-CoA + CO2 + NADH + H+ (R00935, EC 1.2.1.27). Catalysed by malonate-semialdehyde dehydrogenase (acetylating) / methylmalonate-semialdehyde dehydrogenase: mmsA.
(S)-Methylmalonate semialdehyde <=> Methylmalonate. (S)-Methylmalonate semialdehyde + NAD+ + H2O <=> Methylmalonate + NADH + H+ (R03869, EC 1.2.1.3). Catalysed by aldehyde dehydrogenase (NAD+): CEJ39_06595, CEJ39_10155, CEJ39_22480.
2-Methylpropanoyl-CoA <=> [Dihydrolipoyllysine-residue (2-methylpropanoyl)transferase] S-(2-methylpropanoyl)dihydrolipoyllysine. 2-Methylpropanoyl-CoA + Enzyme N6-(dihydrolipoyl)lysine <=> CoA + [Dihydrolipoyllysine-residue (2-methylpropanoyl)transferase] S-(2-methylpropanoyl)dihydrolipoyllysine (R02662, EC 2.3.1.168). Catalysed by 2-oxoisovalerate dehydrogenase E2 component (dihydrolipoyl transacylase): CEJ39_10315.
D-Phenylalanine <=> Phenylpyruvate. D-Phenylalanine + H2O + Quinone <=> Phenylpyruvate + Ammonia + Hydroquinone (R01374, EC 1.4.5.1). Catalysed by D-amino-acid dehydrogenase: CEJ39_20860.
Phenylpyruvate <=> 2-Hydroxyphenylacetate. Phenylpyruvate + Oxygen <=> 2-Hydroxyphenylacetate + CO2 (R01372, EC 1.13.11.27). Catalysed by 4-hydroxyphenylpyruvate dioxygenase: hppD.
2-Phenylacetamide <=> Phenylacetic acid. 2-Phenylacetamide + H2O <=> Phenylacetic acid + Ammonia (R02540, EC 3.5.1.4). Catalysed by amidase: CEJ39_17315, CEJ39_23320.
Benzene-1,2,4-triol <=> 2-Maleylacetate. Benzene-1,2,4-triol + Oxygen <=> 2-Maleylacetate (R03891, EC 1.13.11.37). Catalysed by hydroxyquinol 1,2-dioxygenase: CEJ39_21865.
Benzene-1,2,4-triol <=> 3-Hydroxy-cis,cis-muconate. Benzene-1,2,4-triol + Oxygen <=> 3-Hydroxy-cis,cis-muconate (R04061, EC 1.13.11.37). Catalysed by hydroxyquinol 1,2-dioxygenase: CEJ39_21865.
L-Phenylalanine <=> 2-Phenylacetamide. L-Phenylalanine + Oxygen <=> 2-Phenylacetamide + CO2 (R00698, EC 1.11.1.21). Catalysed by catalase-peroxidase: katG (CEJ39_16725).
4-Hydroxyphenylacetate <=> 3,4-Dihydroxyphenylacetate. 4-Hydroxyphenylacetate + Oxygen + NADH + H+ <=> 3,4-Dihydroxyphenylacetate + NAD+ + H2O (R02698, EC 1.14.14.9). Catalysed by 4-hydroxyphenylacetate 3-monooxygenase: CEJ39_00005, CEJ39_00940.
Mandelonitrile <=> Prunasin. Prunasin + H2O <=> Mandelonitrile + D-Glucose (R02558, EC 3.2.1.21). Catalysed by beta-glucosidase: CEJ39_09695.
Prunasin <=> Amygdalin. Prunasin + D-Glucose <=> Amygdalin + H2O (R02985, EC 3.2.1.21). Catalysed by beta-glucosidase: CEJ39_09695.
Quercetin <=> Isoquercitrin. Isoquercitrin + H2O <=> Quercetin + beta-D-Glucose (R13065, EC 3.2.1.21). Catalysed by beta-glucosidase: CEJ39_09695.
4-Coumaryl alcohol <=> p-Hydroxyphenyl lignin (R04007, EC 1.11.1.21). Catalysed by catalase-peroxidase: katG.
Coniferyl alcohol <=> Guaiacyl lignin (R02596, EC 1.11.1.21). Catalysed by catalase-peroxidase: katG.
Sinapyl alcohol <=> Syringyl lignin (R03919, EC 1.11.1.21). Catalysed by catalase-peroxidase: katG.
Itaconate <=> Itaconyl-CoA. ATP + Itaconate + CoA <=> ADP + Orthophosphate + Itaconyl-CoA (R02404, EC 6.2.1.5). Catalysed by succinyl-CoA synthetase alpha subunit: CEJ39_07675; succinyl-CoA synthetase beta subunit: CEJ39_07670.
Itaconate <=> Itaconyl-CoA. Succinyl-CoA + Itaconate <=> Succinate + Itaconyl-CoA (R02407, EC 2.8.3.-). Catalysed by itaconate CoA-transferase: CEJ39_22755.
D-Fructose 6-phosphate <=> D-Fructose 1,6-bisphosphate. Diphosphate + D-Fructose 6-phosphate <=> Orthophosphate + D-Fructose 1,6-bisphosphate (R00764, EC 2.7.1.90). Catalysed by ATP-dependent phosphofructokinase / diphosphate-dependent phosphofructokinase: CEJ39_17690.
GTP <=> GMP. GTP + H2O <=> GMP + Diphosphate (R00426, EC 3.6.1.9). Catalysed by nucleoside triphosphate diphosphatase: CEJ39_08150.
GTP <=> Guanosine 3'-diphosphate 5'-triphosphate. ATP + GTP <=> AMP + Guanosine 3'-diphosphate 5'-triphosphate (R00429, EC 2.7.6.5). Catalysed by GTP diphosphokinase / guanosine-3',5'-bis(diphosphate) 3'-diphosphatase: CEJ39_12835; GTP pyrophosphokinase: CEJ39_23085.
Guanosine 3'-diphosphate 5'-triphosphate <=> Guanosine 3',5'-bis(diphosphate). Guanosine 3'-diphosphate 5'-triphosphate + H2O <=> Guanosine 3',5'-bis(diphosphate) + Orthophosphate (R03409, EC 3.6.1.11, 3.6.1.40). Catalysed by exopolyphosphatase / guanosine-5'-triphosphate,3'-diphosphate pyrophosphatase: CEJ39_08185, CEJ39_20315.
Guanosine 3',5'-bis(diphosphate) <=> GDP. Guanosine 3',5'-bis(diphosphate) + H2O <=> GDP + Diphosphate (R00336, EC 3.1.7.2). Catalysed by GTP diphosphokinase / guanosine-3',5'-bis(diphosphate) 3'-diphosphatase: CEJ39_12835.
GDP <=> GTP. GTP + Pyruvate <=> GDP + Phosphoenolpyruvate (R00430, EC 2.7.1.40). Catalysed by pyruvate kinase: pyk.
GTP <=> 3',5'-Cyclic GMP. GTP <=> 3',5'-Cyclic GMP + Diphosphate (R00434, EC 4.6.1.1). Catalysed by adenylate cyclase: CEJ39_22565, CEJ39_23120.
Guanosine <=> Guanine. Guanosine + H2O <=> Guanine + D-Ribose (R01677, EC 3.2.2.1). Catalysed by purine nucleosidase: CEJ39_01075.
Guanine <=> GMP. GMP + Diphosphate <=> Guanine + 5-Phospho-alpha-D-ribose 1-diphosphate (R01229, EC 2.4.2.8). Catalysed by hypoxanthine phosphoribosyltransferase: hpt (CEJ39_05045).
Xanthosine <=> Xanthine. Xanthosine + H2O <=> Xanthine + D-Ribose (R02143, EC 3.2.2.1). Catalysed by purine nucleosidase: CEJ39_01075.
Xanthine <=> Xanthosine 5'-phosphate. Xanthosine 5'-phosphate + Diphosphate <=> Xanthine + 5-Phospho-alpha-D-ribose 1-diphosphate (R02142, EC 2.4.2.8). Catalysed by hypoxanthine phosphoribosyltransferase: hpt.
Xanthosine 5'-phosphate <=> Xanthosine. Xanthosine 5'-phosphate + H2O <=> Xanthosine + Orthophosphate (R02719, EC 3.1.3.5). Catalysed by 5'-nucleotidase: CEJ39_04100; 5'-nucleotidase: CEJ39_14390; 5'/3'-nucleotidase: CEJ39_20560.
Xanthosine <=> Xanthine. Xanthosine + Orthophosphate <=> Xanthine + alpha-D-Ribose 1-phosphate (R02297, EC 2.4.2.1). Catalysed by purine-nucleoside phosphorylase: CEJ39_18860; purine/pyrimidine-nucleoside phosphorylase: CEJ39_14195.
dGTP <=> dGMP. dGTP + H2O <=> dGMP + Diphosphate (R01855, EC 3.6.1.-). Catalysed by XTP/dITP diphosphohydrolase: rdgB (CEJ39_10750).
dGTP <=> Deoxyguanosine. dGTP + H2O <=> Deoxyguanosine + Triphosphate (R01856, EC 3.1.5.1). Catalysed by dGTPase: CEJ39_17265.
Deoxyguanosine <=> dGMP. dGMP + H2O <=> Deoxyguanosine + Orthophosphate (R01968, EC 3.1.3.5). Catalysed by 5'-nucleotidase: CEJ39_04100; 5'-nucleotidase: CEJ39_14390; 5'/3'-nucleotidase: CEJ39_20560.
Deoxyguanosine <=> Guanine. Deoxyguanosine + Orthophosphate <=> Guanine + 2-Deoxy-D-ribose 1-phosphate (R01969, EC 2.4.2.1). Catalysed by purine-nucleoside phosphorylase: CEJ39_18860.
Dihydrofolate <=> Folate. Dihydrofolate + NAD+ <=> Folate + NADH + H+ (R02235, EC 1.5.1.3). Catalysed by dihydrofolate reductase: CEJ39_07610.
Folate <=> Tetrahydrofolate. Tetrahydrofolate + 2 NAD+ <=> Folate + 2 NADH + 2 H+ (R00937, EC 1.5.1.3). Catalysed by dihydrofolate reductase: CEJ39_07610.
Tetrahydrofolate <=> 10-Formyltetrahydrofolate. 10-Formyltetrahydrofolate + H2O <=> Formate + Tetrahydrofolate (R00944, EC 3.5.1.10). Catalysed by formyltetrahydrofolate deformylase: purU (CEJ39_20440).
Folinic acid <=> 5,10-Methenyltetrahydrofolate. ATP + Folinic acid + H+ <=> ADP + Orthophosphate + 5,10-Methenyltetrahydrofolate (R02301, EC 6.3.3.2). Catalysed by 5-formyltetrahydrofolate cyclo-ligase: CEJ39_07830.
Tetrahydrofolate <=> 10-Formyltetrahydrofolate. L-Methionyl-tRNA + 10-Formyltetrahydrofolate <=> Tetrahydrofolate + N-Formylmethionyl-tRNA (R03940, EC 2.1.2.9). Catalysed by methionyl-tRNA formyltransferase: CEJ39_13130.
Tetrahydrofolate <=> 5,10-Methenyltetrahydrofolate. 5'-Phosphoribosylglycinamide + 5,10-Methenyltetrahydrofolate + H2O <=> 5'-Phosphoribosyl-N-formylglycinamide + Tetrahydrofolate (R04326, EC 2.1.2.2). Catalysed by phosphoribosylglycinamide formyltransferase 1: CEJ39_07695.
Folate <=> Tetrahydrofolate. Tetrahydrofolate + 2 NADP+ <=> Folate + 2 NADPH + 2 H+ (R00940, EC 1.5.1.3). Catalysed by dihydrofolate reductase: CEJ39_07610.
Dihydrofolate <=> Folate. Dihydrofolate + NADP+ <=> Folate + NADPH + H+ (R02236, EC 1.5.1.3). Catalysed by dihydrofolate reductase: CEJ39_07610.
L-Methionine <=> Methanethiol. O-Acetyl-L-homoserine + Methanethiol <=> L-Methionine + Acetate (R00651, EC 2.5.1.49). Catalysed by O-acetylhomoserine (thiol)-lyase: CEJ39_23140.
Thiosulfate <=> Sulfite. Thiosulfate + Cyanide ion <=> Sulfite + Thiocyanate (R01931, EC 2.8.1.1). Catalysed by thiosulfate/3-mercaptopyruvate sulfurtransferase: CEJ39_04400, CEJ39_06400, CEJ39_09900, CEJ39_10340, CEJ39_18700.
Adenylyl sulfate <=> P1,P4-Bis(5'-adenosyl)tetraphosphate. Adenylyl sulfate + ATP <=> Sulfate + P1,P4-Bis(5'-adenosyl)tetraphosphate (R01618, EC 2.7.7.53). Catalysed by ATP adenylyltransferase: CEJ39_12740.
AMP <=> Adenosine. ATP + Adenosine <=> ADP + AMP (R00185, EC 2.7.1.20). Catalysed by adenosine kinase: CEJ39_16645.
Adenosine <=> Adenine. Adenosine + H2O <=> Adenine + D-Ribose (R01245, EC 3.2.2.1). Catalysed by purine nucleosidase: CEJ39_01075.
Adenosine <=> Adenine. Adenosine + Orthophosphate <=> Adenine + alpha-D-Ribose 1-phosphate (R01561, EC 2.4.2.1). Catalysed by purine-nucleoside phosphorylase: CEJ39_18860; purine-nucleoside/S-methyl-5'-thioadenosine phosphorylase / adenosine deaminase: CEJ39_16380; purine/pyrimidine-nucleoside phosphorylase: CEJ39_14195.
AMP <=> Adenine. AMP + Diphosphate <=> Adenine + 5-Phospho-alpha-D-ribose 1-diphosphate (R00190, EC 2.4.2.7). Catalysed by adenine phosphoribosyltransferase: CEJ39_12830.
P1,P4-Bis(5'-adenosyl)tetraphosphate <=> ADP. ADP + ATP <=> Orthophosphate + P1,P4-Bis(5'-adenosyl)tetraphosphate (R00126, EC 2.7.7.53). Catalysed by ATP adenylyltransferase: CEJ39_12740.
ATP <=> AMP. ATP + H2O <=> AMP + Diphosphate (R00087, EC 3.6.1.9). Catalysed by nucleoside triphosphate diphosphatase: CEJ39_08150.
ATP <=> 3',5'-Cyclic AMP. ATP <=> 3',5'-Cyclic AMP + Diphosphate (R00089, EC 4.6.1.1). Catalysed by adenylate cyclase: CEJ39_22565, CEJ39_23120.
3',5'-Cyclic AMP <=> AMP. 3',5'-Cyclic AMP + H2O <=> AMP (R00191, EC 3.1.4.53). Catalysed by 3',5'-cyclic-AMP phosphodiesterase: CEJ39_09660.
dATP <=> dADP. dATP + Pyruvate <=> dADP + Phosphoenolpyruvate (R01138, EC 2.7.1.40). Catalysed by pyruvate kinase: pyk.
dADP <=> dAMP. ATP + dAMP <=> ADP + dADP (R01547, EC 2.7.4.3). Catalysed by adenylate kinase: CEJ39_19390.
dAMP <=> Deoxyadenosine. dAMP + H2O <=> Deoxyadenosine + Orthophosphate (R02088, EC 3.1.3.5). Catalysed by 5'-nucleotidase: CEJ39_04100; 5'-nucleotidase: CEJ39_14390; 5'/3'-nucleotidase: CEJ39_20560.
Deoxyadenosine <=> Deoxyinosine. Deoxyadenosine + H2O <=> Deoxyinosine + Ammonia (R02556, EC 3.5.4.4). Catalysed by adenosine deaminase: CEJ39_18905.
Deoxyadenosine <=> Adenine. Deoxyadenosine + Orthophosphate <=> Adenine + 2-Deoxy-D-ribose 1-phosphate (R02557, EC 2.4.2.1). Catalysed by purine-nucleoside phosphorylase: CEJ39_18860.
Methanesulfonic acid <=> Sulfite. Methanesulfonic acid + Reduced FMN + Oxygen <=> FMN + Sulfite + H2O + Formaldehyde (R10206, EC 1.14.14.34, 1.14.14.5). Catalysed by FMN reductase: CEJ39_09990, CEJ39_15665; alkanesulfonate monooxygenase: CEJ39_02695, CEJ39_04390.
Cob(I)yrinate a,c diamide <=> Adenosyl cobyrinate a,c diamide. Cob(I)yrinate a,c diamide + ATP <=> Adenosyl cobyrinate a,c diamide + Triphosphate (R05220, EC 2.5.1.17). Catalysed by cob(I)alamin adenosyltransferase: CEJ39_10590; cob(I)alamin adenosyltransferase: cobO.
1-(5'-Phosphoribosyl)-5-amino-4-imidazolecarboxamide <=> 5-Amino-4-imidazolecarboxyamide. 1-(5'-Phosphoribosyl)-5-amino-4-imidazolecarboxamide + Diphosphate <=> 5-Amino-4-imidazolecarboxyamide + 5-Phospho-alpha-D-ribose 1-diphosphate (R04378, EC 2.4.2.7). Catalysed by adenine phosphoribosyltransferase: CEJ39_12830.
Inosine <=> Hypoxanthine. Inosine + H2O <=> Hypoxanthine + D-Ribose (R01770, EC 3.2.2.1). Catalysed by purine nucleosidase: CEJ39_01075.
Hypoxanthine <=> Adenine. Adenine + H2O <=> Hypoxanthine + Ammonia (R01244, EC 3.5.4.2). Catalysed by adenine deaminase: CEJ39_09365.
Hypoxanthine <=> Deoxyinosine. Deoxyinosine + Orthophosphate <=> Hypoxanthine + 2-Deoxy-D-ribose 1-phosphate (R02748, EC 2.4.2.1). Catalysed by purine-nucleoside phosphorylase: CEJ39_18860.
IMP <=> Hypoxanthine. IMP + Diphosphate <=> Hypoxanthine + 5-Phospho-alpha-D-ribose 1-diphosphate (R01132, EC 2.4.2.8). Catalysed by hypoxanthine phosphoribosyltransferase: hpt.
Dimethylallyl diphosphate <=> tRNA containing 6-isopentenyladenosine. Dimethylallyl diphosphate + tRNA adenine <=> Diphosphate + tRNA containing 6-isopentenyladenosine (R01122, EC 2.5.1.75). Catalysed by tRNA dimethylallyltransferase: CEJ39_12320.
3-Methyl-2-oxobutanoic acid <=> L-Valine. L-Valine + Pyruvate <=> 3-Methyl-2-oxobutanoic acid + L-Alanine (R01215, EC 2.6.1.66). Catalysed by alanine-synthesizing transaminase: CEJ39_21670.
3-Methyl-2-oxobutanoic acid <=> L-Valine. L-Valine + H2O + NAD+ <=> 3-Methyl-2-oxobutanoic acid + Ammonia + NADH + H+ (R01434, EC 1.4.1.23). Catalysed by valine dehydrogenase (NAD+): CEJ39_22015.
3-Methyl-2-oxobutanoic acid <=> [Dihydrolipoyllysine-residue (2-methylpropanoyl)transferase] S-(2-methylpropanoyl)dihydrolipoyllysine. 3-Methyl-2-oxobutanoic acid + Enzyme N6-(lipoyl)lysine <=> [Dihydrolipoyllysine-residue (2-methylpropanoyl)transferase] S-(2-methylpropanoyl)dihydrolipoyllysine + CO2 (R01701, EC 1.2.4.4). Catalysed by 2-oxoisovalerate dehydrogenase E1 component subunit alpha: pdhA; 2-oxoisovalerate dehydrogenase E1 component subunit beta: CEJ39_10320; 2-oxoisovalerate dehydrogenase E1 component: CEJ39_22355.
2-Oxobutanoate <=> 2-(alpha-Hydroxypropyl)thiamine diphosphate. 2-Oxobutanoate + Thiamin diphosphate <=> 2-(alpha-Hydroxypropyl)thiamine diphosphate + CO2 (R10996, EC 1.2.4.4). Catalysed by 2-oxoisovalerate dehydrogenase E1 component subunit alpha: pdhA; 2-oxoisovalerate dehydrogenase E1 component subunit beta: CEJ39_10320; 2-oxoisovalerate dehydrogenase E1 component: CEJ39_22355.
2-(alpha-Hydroxypropyl)thiamine diphosphate <=> Enzyme N6-(S-propyldihydrolipoyl)lysine. 2-(alpha-Hydroxypropyl)thiamine diphosphate + Enzyme N6-(lipoyl)lysine <=> Enzyme N6-(S-propyldihydrolipoyl)lysine + Thiamin diphosphate (R10997, EC 1.2.4.4). Catalysed by 2-oxoisovalerate dehydrogenase E1 component subunit alpha: pdhA; 2-oxoisovalerate dehydrogenase E1 component subunit beta: CEJ39_10320; 2-oxoisovalerate dehydrogenase E1 component: CEJ39_22355.
(S)-3-Methyl-2-oxopentanoic acid <=> [Dihydrolipoyllysine-residue (2-methylpropanoyl)transferase] S-(2-methylbutanoyl)dihydrolipoyllysine. (S)-3-Methyl-2-oxopentanoic acid + Enzyme N6-(lipoyl)lysine <=> [Dihydrolipoyllysine-residue (2-methylpropanoyl)transferase] S-(2-methylbutanoyl)dihydrolipoyllysine + CO2 (R04225, EC 1.2.4.4). Catalysed by 2-oxoisovalerate dehydrogenase E1 component subunit alpha: pdhA; 2-oxoisovalerate dehydrogenase E1 component subunit beta: CEJ39_10320; 2-oxoisovalerate dehydrogenase E1 component: CEJ39_22355.
(S)-2-Methylbutanoyl-CoA <=> [Dihydrolipoyllysine-residue (2-methylpropanoyl)transferase] S-(2-methylbutanoyl)dihydrolipoyllysine. (S)-2-Methylbutanoyl-CoA + Enzyme N6-(dihydrolipoyl)lysine <=> CoA + [Dihydrolipoyllysine-residue (2-methylpropanoyl)transferase] S-(2-methylbutanoyl)dihydrolipoyllysine (R03174, EC 2.3.1.168). Catalysed by 2-oxoisovalerate dehydrogenase E2 component (dihydrolipoyl transacylase): CEJ39_10315.
D-Fructose <=> D-Fructose 6-phosphate. ATP + D-Fructose <=> ADP + D-Fructose 6-phosphate (R00760, EC 2.7.1.4). Catalysed by fructokinase: CEJ39_08730.
D-Fructose 1-phosphate <=> Glycerone phosphate. D-Fructose 1-phosphate <=> Glycerone phosphate + D-Glyceraldehyde (R02568, EC 4.1.2.13). Catalysed by fructose-bisphosphate aldolase, class II: CEJ39_21390.
D-Fructose 1-phosphate <=> D-Fructose 1,6-bisphosphate. ATP + D-Fructose 1-phosphate <=> ADP + D-Fructose 1,6-bisphosphate (R13203, EC 2.7.1.56). Catalysed by 1-phosphofructokinase: pfkB (CEJ39_12350), CEJ39_20555.
D-Fructose <=> D-Fructose 1-phosphate. Protein N(pi)-phospho-L-histidine + D-Fructose <=> Protein histidine + D-Fructose 1-phosphate (R03232, EC 2.7.1.202). Catalysed by fructose PTS system EIIBC or EIIC component: CEJ39_12345.
beta-D-Glucose <=> beta-D-Glucose 6-phosphate. ATP + beta-D-Glucose <=> ADP + beta-D-Glucose 6-phosphate (R01600, EC 2.7.1.2). Catalysed by glucokinase: CEJ39_16535, CEJ39_22460.
beta-D-Glucose <=> beta-D-Glucose 6-phosphate. Polyphosphate + beta-D-Glucose <=> Polyphosphate + beta-D-Glucose 6-phosphate (R02187, EC 2.7.1.63). Catalysed by polyphosphate glucokinase: CEJ39_12530.
CTP <=> CMP. CTP + H2O <=> CMP + Diphosphate (R00515, EC 3.6.1.9, 3.6.1.-). Catalysed by nucleoside triphosphate diphosphatase: CEJ39_08150; nucleoside triphosphate pyrophosphatase: CEJ39_18690.
CMP <=> Cytidine. CMP + H2O <=> Cytidine + Orthophosphate (R00511, EC 3.1.3.5). Catalysed by 5'-nucleotidase: CEJ39_04100; 5'-nucleotidase: CEJ39_14390; 5'/3'-nucleotidase: CEJ39_20560.
Cytidine <=> Uridine. Cytidine + H2O <=> Uridine + Ammonia (R01878, EC 3.5.4.5). Catalysed by cytidine deaminase: CEJ39_18915.
Uracil <=> Pseudouridine 5'-phosphate. Uracil + D-Ribose 5-phosphate <=> Pseudouridine 5'-phosphate + H2O (R01055, EC 4.2.1.70). Catalysed by pseudouridylate synthase: CEJ39_10105.
Cytidine <=> Cytosine. Cytidine + Orthophosphate <=> Cytosine + alpha-D-Ribose 1-phosphate (R02296, EC 2.4.2.2). Catalysed by purine/pyrimidine-nucleoside phosphorylase: CEJ39_14195.
CDP <=> CMP. ATP + CMP <=> ADP + CDP (R00512, EC 2.7.4.25). Catalysed by CMP/dCMP kinase: CEJ39_15385.
dCTP <=> dUTP. dCTP + H2O <=> dUTP + Ammonia (R02325, EC 3.5.4.13). Catalysed by dCTP deaminase: CEJ39_22190.
dUDP <=> dUMP. ATP + dUMP <=> ADP + dUDP (R02098, EC 2.7.4.9). Catalysed by dTMP kinase: CEJ39_18515.
L-Serine <=> L-Cysteine. L-Serine + Hydrogen sulfide <=> L-Cysteine + H2O (R00891, EC 4.2.1.22). Catalysed by cystathionine beta-synthase: CEJ39_08265.
L-Serine <=> 5,10-Methylenetetrahydromethanopterin. L-Serine + 5,6,7,8-Tetrahydromethanopterin <=> 5,10-Methylenetetrahydromethanopterin + Glycine + H2O (R09099, EC 2.1.2.1). Catalysed by glycine hydroxymethyltransferase: CEJ39_08335.
Chitobiose <=> N-Acetyl-D-glucosamine. Chitobiose + H2O <=> 2 N-Acetyl-D-glucosamine (R00022, EC 3.2.1.52). Catalysed by beta-N-acetylhexosaminidase: CEJ39_22405.
Uroporphyrinogen I <=> Coproporphyrinogen I. Uroporphyrinogen I <=> Coproporphyrinogen I + 4 CO2 (R04972, EC 4.1.1.37). Catalysed by uroporphyrinogen decarboxylase: CEJ39_12640.
Protoporphyrin <=> Magnesium protoporphyrin. ATP + Protoporphyrin + Magnesium cation + H2O <=> ADP + Orthophosphate + Magnesium protoporphyrin + 2 H+ (R03877, EC 6.6.1.1). Catalysed by magnesium chelatase subunit D: CEJ39_21310; magnesium chelatase subunit I: CEJ39_07720.
Heme <=> Heme O. Heme + H2O + trans,trans-Farnesyl diphosphate <=> Heme O + Diphosphate (R07411, EC 2.5.1.141). Catalysed by heme o synthase: CEJ39_13305.
Heme O <=> Heme A. Heme O + H2O + 2 Acceptor <=> Heme A + 2 Reduced acceptor (R07412, EC 1.17.99.9). Catalysed by heme a synthase: CEJ39_13320.
Heme <=> Biliverdin. Heme + 6 Reduced ferredoxin + 3 Oxygen + 6 H+ <=> Biliverdin + Fe2+ + CO + 6 Oxidized ferredoxin + 3 H2O (R11579, EC 1.14.15.20). Catalysed by heme oxygenase (biliverdin-producing, ferredoxin): CEJ39_13630.
Hydroxyproline <=> L-1-Pyrroline-3-hydroxy-5-carboxylate. Hydroxyproline + NAD+ <=> L-1-Pyrroline-3-hydroxy-5-carboxylate + NADH + H+ (R03291, EC 1.5.1.2). Catalysed by pyrroline-5-carboxylate reductase: CEJ39_20285.
Hydroxyproline <=> L-1-Pyrroline-3-hydroxy-5-carboxylate. Hydroxyproline + NADP+ <=> L-1-Pyrroline-3-hydroxy-5-carboxylate + NADPH + H+ (R03293, EC 1.5.1.2). Catalysed by pyrroline-5-carboxylate reductase: CEJ39_20285.
alpha-D-Ribose 1-phosphate <=> D-Ribose 5-phosphate (R01057, EC 5.4.2.2). Catalysed by phosphoglucomutase: CEJ39_18130.
UMP <=> UTP. UTP + H2O <=> UMP + Diphosphate (R00662, EC 3.6.1.9, 3.6.1.-). Catalysed by nucleoside triphosphate diphosphatase: CEJ39_08150; nucleoside triphosphate pyrophosphatase: CEJ39_18690.
UMP <=> Uridine. UMP + H2O <=> Uridine + Orthophosphate (R00963, EC 3.1.3.5). Catalysed by 5'-nucleotidase: CEJ39_04100; 5'-nucleotidase: CEJ39_14390; 5'/3'-nucleotidase: CEJ39_20560.
UMP <=> Uracil. UMP + Diphosphate <=> Uracil + 5-Phospho-alpha-D-ribose 1-diphosphate (R00966, EC 2.4.2.9). Catalysed by uracil phosphoribosyltransferase: CEJ39_18875; pyrimidine operon attenuation protein / uracil phosphoribosyltransferase: CEJ39_13055.
Thiamin diphosphate <=> Thiamin monophosphate. Thiamin diphosphate + H2O <=> Thiamin monophosphate + Orthophosphate (R00615, EC 3.6.1.-). Catalysed by ribosome biogenesis GTPase / thiamine phosphate phosphatase: rsgA.
Thiamin diphosphate <=> Thiamin triphosphate. Thiamin diphosphate + ADP <=> Thiamin triphosphate + AMP (R11319, EC 2.7.4.3). Catalysed by adenylate kinase: CEJ39_19390.
Inositol 1-phosphate <=> myo-Inositol. Inositol 1-phosphate + H2O <=> myo-Inositol + Orthophosphate (R01185, EC 3.1.3.25). Catalysed by myo-inositol-1(or 4)-monophosphatase: CEJ39_12535, CEJ39_16030.
1-Phosphatidyl-D-myo-inositol <=> Phosphatidyl-myo-inositol monomannoside. GDP-D-mannose + 1-Phosphatidyl-D-myo-inositol <=> GDP + Phosphatidyl-myo-inositol monomannoside (R12038, EC 2.4.1.345). Catalysed by phosphatidyl-myo-inositol alpha-mannosyltransferase: CEJ39_12755.
Triacylated phosphatidyl-myo-inositol monomannoside <=> Triacylated phosphatidyl-myo-inositol dimannoside. GDP-D-mannose + Triacylated phosphatidyl-myo-inositol monomannoside <=> GDP + Triacylated phosphatidyl-myo-inositol dimannoside (R12041, EC 2.4.1.346). Catalysed by phosphatidyl-myo-inositol dimannoside synthase: CEJ39_16560.
Phosphatidyl-myo-inositol monomannoside <=> Phosphatidyl-myo-inositol dimannoside. GDP-D-mannose + Phosphatidyl-myo-inositol monomannoside <=> GDP + Phosphatidyl-myo-inositol dimannoside (R12040, EC 2.4.1.346). Catalysed by phosphatidyl-myo-inositol dimannoside synthase: CEJ39_16560.
Menaquinone <=> Menaquinol. Menaquinone + H+ + NADH <=> Menaquinol + NAD+ (R02964, EC 1.6.5.2). Catalysed by NAD(P)H dehydrogenase (quinone): CEJ39_23270.
4-Hydroxybenzoate <=> 4-Hydroxybenzaldehyde. 4-Hydroxybenzaldehyde + NAD+ + H2O <=> 4-Hydroxybenzoate + NADH + H+ (R01293, EC 1.2.1.28). Catalysed by benzaldehyde dehydrogenase (NAD): CEJ39_08620.
4-Hydroxybenzoate <=> 3,4-Dihydroxybenzoate. 4-Hydroxybenzoate + Oxygen + NADPH + H+ <=> 3,4-Dihydroxybenzoate + NADP+ + H2O (R01298, EC 1.14.13.2). Catalysed by p-hydroxybenzoate 3-monooxygenase: CEJ39_02345.
2-Polyprenyl-6-methoxy-1,4-benzoquinone <=> 2-Polyprenyl-3-methyl-6-methoxy-1,4-benzoquinone. 2-Polyprenyl-6-methoxy-1,4-benzoquinone + S-Adenosyl-L-methionine <=> 2-Polyprenyl-3-methyl-6-methoxy-1,4-benzoquinone + S-Adenosyl-L-homocysteine (R08774). Catalysed by demethylmenaquinone methyltransferase / 2-methoxy-6-polyprenyl-1,4-benzoquinol methylase: CEJ39_20050.
Links Ubiquinol and Ubiquinone. 2 Ubiquinol + Oxygen + 4 H+ <=> 2 Ubiquinone + 2 H2O + 4 H+ (R11325, EC 7.1.1.7). Catalysed by cytochrome bd ubiquinol oxidase subunit I: CEJ39_06360; cytochrome bd ubiquinol oxidase subunit II: cydB (CEJ39_06365).
meso-2,6-Diaminoheptanedioate <=> UDP-N-acetylmuramoyl-L-alanyl-gamma-D-glutamyl-meso-2,6-diaminopimelate. ATP + UDP-N-acetylmuramoyl-L-alanyl-D-glutamate + meso-2,6-Diaminoheptanedioate <=> ADP + Orthophosphate + UDP-N-acetylmuramoyl-L-alanyl-gamma-D-glutamyl-meso-2,6-diaminopimelate (R02788, EC 6.3.2.13). Catalysed by UDP-N-acetylmuramoyl-L-alanyl-D-glutamate--2,6-diaminopimelate ligase: CEJ39_13760, CEJ39_16425.

The pathway described above: Metabolic pathways - Rhodococcus pyridinivorans TG9
KEGG pathway rby01100
